One subsystem of KBase model GCF_000008485.1, a genome-scale metabolic model of Legionella pneumophila subsp. pneumophila str. Philadelphia 1: 9 reactions and 5 genes.
The model file names no subsystems; reactions are grouped by the subsystem or pathway that their identifiers have in BiGG, VMH, KEGG or MetaCyc, so a group may be only a fragment of its pathway.

1. D-ribulose 5-phosphate formate-lyase (L-3,4-dihydroxybutan-2-one 4-phosphate-forming), EC 4.1.99.12
   D-Ribulose5-phosphate => Formate + H+ + 3-4-dihydroxy-2-butanone4-phosphate  (cytosol)
   Genes: lpg1179

2. 5-amino-6-(D-ribitylamino)uracil butanedionetransferase, EC 2.5.1.78
   4--1-D-Ribitylamino-5-aminouracil + 3-4-dihydroxy-2-butanone4-phosphate <=> 2 H2O + Phosphate + H+ + 6-7-Dimethyl-8--1-D-ribityllumazine  (cytosol)
   Genes: lpg1180

3. 6,7-Dimethyl-8-(1-D-ribityl)lumazine:6,7-dimethyl-8-(1-D-ribityl)lumazine 2,3-butanediyltransferase, EC 2.5.1.9
   H+ + 2 6-7-Dimethyl-8--1-D-ribityllumazine => Riboflavin + 4--1-D-Ribitylamino-5-aminouracil  (cytosol)
   Genes: lpg1178

4. ATP:riboflavin 5'-phosphotransferase, EC 2.7.1.26
   ATP + Riboflavin <=> ADP + FMN + H+  (cytosol)
   Genes: lpg0936

5. ATP:FMN adenylyltransferase, EC 2.7.7.2
   ATP + FMN => PPi + FAD  (cytosol)
   Genes: lpg0936

6. GTP 7,8-8,9-dihydrolase (diphosphate-forming), EC 3.5.4.25
   3 H2O + GTP => PPi + Formate + 3 H+ + 2,5-Diamino-6-(5'-phosphoribosylamino)-4-pyrimidineone  (cytosol)
   Genes: lpg1179

7. 2,5-Diamino-6-hydroxy-4-(5-phosphoribosylamino)-pyrimidine 2-aminohydrolase, EC 3.5.4.26
   H2O + H+ + 2,5-Diamino-6-(5'-phosphoribosylamino)-4-pyrimidineone => NH3 + 5-Amino-6--5-phosphoribosylaminouracil  (cytosol)
   Genes: lpg1177

8. 5-amino-6-(5-phosphoribitylamino)uracil:NADP+ 1'-oxidoreductase, EC 1.1.1.193
   NADP + 5-Amino-6--5-phosphoribitylaminouracil <=> NADPH + H+ + 5-Amino-6--5-phosphoribosylaminouracil  (cytosol)
   Genes: lpg1177

9. pyrimidine phosphatase, EC 3.1.3.-, 3.1.3.104
   H2O + 5-Amino-6--5-phosphoribitylaminouracil => Phosphate + 4--1-D-Ribitylamino-5-aminouracil  (cytosol)

Subsystem: Riboflavin metabolism